One subsystem of iCN718 strain model 470.1866, a genome-scale metabolic model of Acinetobacter baumannii strain 470.1866: 15 reactions and 39 genes.

1. Butanol synthase, EC 1.1.1, 1.1.1.-
   Butanal C4H8O + H+ + NADH <=> 1-Butanol + NAD+  (cytosol)
   Genes: ABAYE0043 or ABAYE0109 or ABAYE0479 or ABAYE2589 or ABAYE2607 or ABAYE2613 or ABAYE2845 or ABAYE3187 or ABAYE3378

2. Aminobutyraldehyde dehydrogenase, EC 1.2.1.-, 1.2.1.19, 1.2.1.3
   4-Aminobutanal + H2O + NAD+ => 4-Aminobutanoate + 2 H+ + NADH  (cytosol)
   Genes: ABAYE1028 or ABAYE1460 or ABAYE2333 or ABAYE2837

3. 4-aminobutyrate transaminase, EC 2.6.1.19
   4-Aminobutanoate + 2-Oxoglutarate <=> L-Glutamate + Succinic semialdehyde  (cytosol)
   Genes: ABAYE0209

4. Succinate-semialdehyde dehydrogenase (NAD), EC 1.2.1.16, 1.2.1.24
   H2O + NAD+ + Succinic semialdehyde => 2 H+ + NADH + Succinate  (cytosol)
   Genes: gabD or gabD or gabD

5. 3-oxoacid CoA-transferase (Succinyl-CoA: acetoacetate), EC 2.8.3.5
   Acetoacetate + Succinyl-CoA <=> Acetoacetyl-CoA + Succinate  (cytosol)
   Genes: ABAYE1913 and ABAYE1914

6. 3-hydroxyacyl-CoA dehydrogenase (acetoacetyl-CoA), EC 1.1.1.35
   Acetoacetyl-CoA + H+ + NADH <=> (S)-3-Hydroxybutanoyl-CoA + NAD+  (cytosol)
   Genes: ABAYE1411 or ABAYE2460 or ABAYE3470

7. 3-Hydroxybutanoyl-CoA:NADP+ oxidoreductase, EC 1.1.1.157, 1.1.1.35
   Acetoacetyl-CoA + H+ + NADPH <=> (S)-3-Hydroxybutanoyl-CoA + NADP+  (cytosol)
   Genes: ABAYE2306 or ABAYE2368

8. 3 hydroxyacyl CoA dehydratase  3 hydroxybutanoyl CoA
   (S)-3-Hydroxybutanoyl-CoA <=> (R)-3-Hydroxybutyryl-CoA  (cytosol)
   Genes: ABAYE0628 or ABAYE3470

9. Succinate-semialdehyde dehydrogenase (NADP), EC 1.2.1.16, 1.2.1.79
   H2O + NADP+ + Succinic semialdehyde => 2 H+ + NADPH + Succinate  (cytosol)
   Genes: gabD or gabD or gabD

10. 3-HYDROXYBUTYRATE-DEHYDROGENASE-RXN, EC 1.1.1.30
   (R)-3-Hydroxybutanoate + NAD+ <=> Acetoacetate + H+ + NADH  (cytosol)
   Genes: ABAYE1909

11. R R  butanediol dehydrogenase, EC 1.1.1.4
   R R 2 3 Butanediol C4H10O2 + NAD+ <=> R Acetoin C4H8O2 + H+ + NADH  (cytosol)
   Genes: ABAYE1943

12. Acetoin dehydrogenase, EC 1.1.1.303
   R Acetoin C4H8O2 + NAD+ => Diacetyl C4H6O2 + H+ + NADH  (cytosol)
   Genes: ABAYE1944

13. Acetoin dehydrogenase
   R Acetoin C4H8O2 + NADP+ => Diacetyl C4H6O2 + H+ + NADPH  (cytosol)
   Genes: ABAYE1944

14. Malate decarboxylating oxidoreductase (decarboxylating), EC 1.1.1.83
   D-Malate + NAD+ => CO2 + NADH + Pyruvate  (cytosol)
   Genes: ABAYE2964

15. HMGL_2
   Hydroxymethylglutaryl CoA C27H39N7O20P3S => Acetoacetate + Acetyl-CoA + H+  (cytosol)
   Genes: ABAYE0482 or ABAYE0915 or ABAYE2065 or ABAYE2290 or ABAYE2304 or ABAYE2311 or ABAYE2369 or ABAYE2370 or ABAYE2852 or ABAYE3186 or ABAYE3470 or ABAYE3763 or ABAYE3764

Genes: ABAYE1411, ABAYE2460, ABAYE3470, ABAYE0043, ABAYE0109, ABAYE0479, ABAYE2589, ABAYE2607, ABAYE2613, ABAYE2845, ABAYE3187, ABAYE3378, gabD, ABAYE0209, ABAYE1028, ABAYE1460, ABAYE2333, ABAYE2837, ABAYE2306, ABAYE2368, ABAYE1909, ABAYE1943, ABAYE1944, ABAYE2964, ABAYE1913, ABAYE1914, ABAYE0628, ABAYE0482, ABAYE0915, ABAYE2065, ABAYE2290, ABAYE2304, ABAYE2311, ABAYE2369, ABAYE2370, ABAYE2852, ABAYE3186, ABAYE3763, ABAYE3764

Subsystem: Butanoate metabolism